De Novo Triacylglycerol Biosynthesis TG(15:0/18:1(11Z)/18:1(11Z)) (SMP0088858, PW089877)

Organism: Rattus norvegicus
Category: Metabolic

Reactions and transport:
1. NADH + Dihydroxyacetone phosphate + Hydrogen Ion => NAD + Glycerol 3-phosphate; catalyst: Glycerol-3-phosphate dehydrogenase [NAD(+)], cytoplasmic (Gpd1l)
2. Pentadecanoyl-CoA + Glycerol 3-phosphate => Coenzyme A + LPA(15:0/0:0); catalyst: Glycerol-3-phosphate acyltransferase 2, mitochondrial (Gpat2)
3. Transport: LPA(15:0/0:0) [Mitochondrial Outer Membrane] => LPA(15:0/0:0) [Endoplasmic Reticulum Membrane]
4. LPA(15:0/0:0) + cis-Vaccenoyl-CoA => Coenzyme A + PA(15:0/18:1(11Z)); catalyst: 1-acylglycerol-3-phosphate O-acyltransferase 1
5. Water + PA(15:0/18:1(11Z)) => DG(15:0/18:1(11Z)/0:0) + Phosphate; catalyst: Lipin 2
6. DG(15:0/18:1(11Z)/0:0) + cis-Vaccenoyl-CoA => Coenzyme A + TG(15:0/18:1(11Z)/18:1(11Z)); catalyst: Diacylglycerol O-acyltransferase (Dgat1)

Linked pathways:
Glycolysis via Dihydroxyacetone phosphate

Proteins:
Glycerol-3-phosphate dehydrogenase [NAD(+)] (Gpd1l, D3ZAP9); Glycerol-3-phosphate acyltransferase 2, mitochondrial (Gpat2, D3ZI76); 1-acylglycerol-3-phosphate O-acyltransferase 1; Lipin 2; Diacylglycerol O-acyltransferase 1 (Dgat1, Q9ERM3)

Metabolites:
Coenzyme A; DG(15:0/18:1(11Z)/0:0); Dihydroxyacetone phosphate; Glycerol 3-phosphate; Hydrogen Ion; LPA(15:0/0:0); NAD; NADH; PA(15:0/18:1(11Z)); Pentadecanoyl-CoA; Phosphate; TG(15:0/18:1(11Z)/18:1(11Z)); Water; cis-Vaccenoyl-CoA

Description:
A triglyceride (TG, triacylglycerol, TAG, or triacylglyceride) is an ester derived from glycerol and three fatty acids. Triglycerides are the main constituents of body fat in humans and other animals, as well as vegetable fat. They are also present in the blood to enable the bidirectional transference of adipose fat and blood glucose from the liver, and are a major component of human skin oils (Wikipedia). De novo biosynthesis of triglycerides is also known as the phosphatidic acid pathway, and it is mainly associated with the liver and adipose tissue. All membrane-localized enzymes are coloured dark green in the image. First, dihydroxyacetone phosphate (or glycerone phosphate) from glycolysis is used by the cytosolic enzyme glycerol-3-phosphate dehydrogenase [NAD(+)] to synthesize sn-glycerol 3-phosphate. Second, the mitochondrial outer membrane enzyme glycerol-3-phosphate acyltransferase esterifies an acyl-group to the sn-1 position of sn-glycerol 3-phosphate to form 1-acyl-sn-glycerol 3-phosphate (lysophosphatidic acid or LPA). The next three steps are localized to the endoplasmic reticulum membrane. The enzyme 1-acyl-sn-glycerol-3-phosphate acyltransferase converts LPA into phosphatidic acid (1,2-diacyl-sn-glycerol 3-phosphate) by esterifying an acyl-group to the sn-2 position of the glycerol backbone. Next, magnesium-dependent phosphatidate phosphatase catalyzes the conversion of phosphatidic acid into diacylglycerol. Last, the enzyme diacylglycerol O-acyltransferase synthesizes triacylglycerol from diacylglycerol and a fatty acyl-CoA.